One subsystem of Lactobacillus crispatus strain UMNLC23 (Tjmoutinho/Lactobacillus), a genome-scale metabolic model of Lactobacillus crispatus: 6 reactions and 1 gene.
The model file names no subsystems; reactions are grouped by the subsystem or pathway that their identifiers have in BiGG, VMH, KEGG or MetaCyc, so a group may be only a fragment of its pathway.

reaction | equation | compartment | EC | gene rule | PMID
Hexanoyl-CoA:acetyl-CoA C-acyltransferase | Acetyl-CoA + Hexanoyl-CoA <=> CoA + 3-Oxooctanoyl-CoA | cytosol | 2.3.1.16 | 47770__SBML_DOTYSBML_DOT__peg_._1557 | -
Octanoyl-CoA:acetyl-CoA C-acyltransferase | Acetyl-CoA + Octanoyl-CoA <=> CoA + 3-Oxodecanoyl-CoA | cytosol | 2.3.1.16 | 47770__SBML_DOTYSBML_DOT__peg_._1557 | -
myristoyl-CoA:acetylCoA C-myristoyltransferase | Acetyl-CoA + Myristoyl-CoA <=> CoA + 3-Oxopalmitoyl-CoA | cytosol | 2.3.1.155, 2.3.1.16 | 47770__SBML_DOTYSBML_DOT__peg_._1557 | -
Decanoyl-CoA:acetyl-CoA C-acyltransferase | Acetyl-CoA + Decanoyl-CoA <=> CoA + 3-Oxododecanoyl-CoA | cytosol | 2.3.1.16 | 47770__SBML_DOTYSBML_DOT__peg_._1557 | -
butanoyl-CoA:acetyl-CoA C-butanoyltransferase | Acetyl-CoA + Butyryl-CoA <=> CoA + 3-Oxohexanoyl-CoA | cytosol | 2.3.1.16, 2.3.1.9 | 47770__SBML_DOTYSBML_DOT__peg_._1557 or 47770__SBML_DOTYSBML_DOT__peg_._1557 | -
Lauroyl-CoA:acetyl-CoA C-acyltransferase | Acetyl-CoA + Lauroyl-CoA <=> CoA + 3-Oxotetradecanoyl-CoA | cytosol | 2.3.1.16 | 47770__SBML_DOTYSBML_DOT__peg_._1557 | -

Subsystem: Fatty acid elongation